ecModel_batch (SysBioChalmers/EnzymeConstrained_humanModels): Reactions with no subsystem (part 5 of 5)
Organism: Homo sapiens
2060 reactions and 2060 genes.

1654. draw_prot_Q99766
   24.8658 prot_pool => prot_Q99766  (extracellular)
   Genes: DMAC2L

1655. draw_prot_Q99798
   85.4246 prot_pool => prot_Q99798  (extracellular)
   Genes: ACO2

1656. draw_prot_Q99807
   24.2769 prot_pool => prot_Q99807  (extracellular)
   Genes: COQ7

1657. draw_prot_Q99943
   31.7163 prot_pool => prot_Q99943  (extracellular)
   Genes: AGPAT1

1658. draw_prot_Q99952
   50.4821 prot_pool => prot_Q99952  (extracellular)
   Genes: PTPN18

1659. draw_prot_Q99956
   41.8674 prot_pool => prot_Q99956  (extracellular)
   Genes: DUSP9

1660. draw_prot_Q99986
   45.4755 prot_pool => prot_Q99986  (extracellular)
   Genes: VRK1

1661. draw_prot_Q99999
   48.7638 prot_pool => prot_Q99999  (extracellular)
   Genes: GAL3ST1

1662. draw_prot_Q9BPX1
   28.3172 prot_pool => prot_Q9BPX1  (extracellular)
   Genes: HSD17B14

1663. draw_prot_Q9BQ50
   30.6208 prot_pool => prot_Q9BQ50  (extracellular)
   Genes: TREX2

1664. draw_prot_Q9BQ69
   35.5048 prot_pool => prot_Q9BQ69  (extracellular)
   Genes: MACROD1

1665. draw_prot_Q9BQG0
   148.853 prot_pool => prot_Q9BQG0  (extracellular)
   Genes: MYBBP1A

1666. draw_prot_Q9BQG2
   52.0753 prot_pool => prot_Q9BQG2  (extracellular)
   Genes: NUDT12

1667. draw_prot_Q9BQI3
   71.1057 prot_pool => prot_Q9BQI3  (extracellular)
   Genes: EIF2AK1

1668. draw_prot_Q9BQK8
   93.6136 prot_pool => prot_Q9BQK8  (extracellular)
   Genes: LPIN3

1669. draw_prot_Q9BRB3
   84.0819 prot_pool => prot_Q9BRB3  (extracellular)
   Genes: PIGQ

1670. draw_prot_Q9BRC7
   87.5843 prot_pool => prot_Q9BRC7  (extracellular)
   Genes: PLCD4

1671. draw_prot_Q9BRR6
   54.0884 prot_pool => prot_Q9BRR6  (extracellular)
   Genes: ADPGK

1672. draw_prot_Q9BRS2
   65.5823 prot_pool => prot_Q9BRS2  (extracellular)
   Genes: RIOK1

1673. draw_prot_Q9BSD7
   20.7129 prot_pool => prot_Q9BSD7  (extracellular)
   Genes: NTPCR

1674. draw_prot_Q9BT22
   52.5178 prot_pool => prot_Q9BT22  (extracellular)
   Genes: ALG1

1675. draw_prot_Q9BT40
   51.09 prot_pool => prot_Q9BT40  (extracellular)
   Genes: INPP5K

1676. draw_prot_Q9BT43
   25.3337 prot_pool => prot_Q9BT43  (extracellular)
   Genes: POLR3GL

1677. draw_prot_Q9BTE0
   23.3612 prot_pool => prot_Q9BTE0  (extracellular)
   Genes: NAT9

1678. draw_prot_Q9BTU6
   54.0219 prot_pool => prot_Q9BTU6  (extracellular)
   Genes: PI4K2A

1679. draw_prot_Q9BTY2
   54.066 prot_pool => prot_Q9BTY2  (extracellular)
   Genes: FUCA2

1680. draw_prot_Q9BTZ2
   29.5369 prot_pool => prot_Q9BTZ2  (extracellular)
   Genes: DHRS4

1681. draw_prot_Q9BU02
   25.5657 prot_pool => prot_Q9BU02  (extracellular)
   Genes: THTPA

1682. draw_prot_Q9BUB5
   51.342 prot_pool => prot_Q9BUB5  (extracellular)
   Genes: MKNK1

1683. draw_prot_Q9BUI4
   60.6111 prot_pool => prot_Q9BUI4  (extracellular)
   Genes: POLR3C

1684. draw_prot_Q9BUM1
   38.7343 prot_pool => prot_Q9BUM1  (extracellular)
   Genes: G6PC3

1685. draw_prot_Q9BUP3
   27.0486 prot_pool => prot_Q9BUP3  (extracellular)
   Genes: HTATIP2

1686. draw_prot_Q9BUT1
   26.7235 prot_pool => prot_Q9BUT1  (extracellular)
   Genes: BDH2

1687. draw_prot_Q9BV10
   54.6543 prot_pool => prot_Q9BV10  (extracellular)
   Genes: ALG12

1688. draw_prot_Q9BV20
   39.1495 prot_pool => prot_Q9BV20  (extracellular)
   Genes: MRI1

1689. draw_prot_Q9BV23
   38.3304 prot_pool => prot_Q9BV23  (extracellular)
   Genes: ABHD6

1690. draw_prot_Q9BV57
   21.4982 prot_pool => prot_Q9BV57  (extracellular)
   Genes: ADI1

1691. draw_prot_Q9BV79
   40.4616 prot_pool => prot_Q9BV79  (extracellular)
   Genes: MECR

1692. draw_prot_Q9BVG9
   56.2524 prot_pool => prot_Q9BVG9  (extracellular)
   Genes: PTDSS2

1693. draw_prot_Q9BVJ7
   16.588 prot_pool => prot_Q9BVJ7  (extracellular)
   Genes: DUSP23

1694. draw_prot_Q9BVK2
   60.0869 prot_pool => prot_Q9BVK2  (extracellular)
   Genes: ALG8

1695. draw_prot_Q9BVL2
   60.8961 prot_pool => prot_Q9BVL2  (extracellular)
   Genes: NUP58

1696. draw_prot_Q9BVM4
   17.3285 prot_pool => prot_Q9BVM4  (extracellular)
   Genes: GGACT

1697. draw_prot_Q9BVS4
   63.2823 prot_pool => prot_Q9BVS4  (extracellular)
   Genes: RIOK2

1698. draw_prot_Q9BW27
   75.0189 prot_pool => prot_Q9BW27  (extracellular)
   Genes: NUP85

1699. draw_prot_Q9BW60
   32.6624 prot_pool => prot_Q9BW60  (extracellular)
   Genes: ELOVL1

1700. draw_prot_Q9BW72
   11.5284 prot_pool => prot_Q9BW72  (extracellular)
   Genes: HIGD2A

1701. draw_prot_Q9BW91
   39.1246 prot_pool => prot_Q9BW91  (extracellular)
   Genes: NUDT9

1702. draw_prot_Q9BWD1
   41.3505 prot_pool => prot_Q9BWD1  (extracellular)
   Genes: ACAT2

1703. draw_prot_Q9BWT3
   82.8019 prot_pool => prot_Q9BWT3  (extracellular)
   Genes: PAPOLG

1704. draw_prot_Q9BWU1
   56.8018 prot_pool => prot_Q9BWU1  (extracellular)
   Genes: CDK19

1705. draw_prot_Q9BX95
   49.1075 prot_pool => prot_Q9BX95  (extracellular)
   Genes: SGPP1

1706. draw_prot_Q9BXD5
   35.1621 prot_pool => prot_Q9BXD5  (extracellular)
   Genes: NPL

1707. draw_prot_Q9BXM7
   62.7688 prot_pool => prot_Q9BXM7  (extracellular)
   Genes: PINK1

1708. draw_prot_Q9BY32
   21.4454 prot_pool => prot_Q9BY32  (extracellular)
   Genes: ITPA

1709. draw_prot_Q9BY43
   25.098 prot_pool => prot_Q9BY43  (extracellular)
   Genes: CHMP4A

1710. draw_prot_Q9BY49
   32.5439 prot_pool => prot_Q9BY49  (extracellular)
   Genes: PECR

1711. draw_prot_Q9BY50
   21.5421 prot_pool => prot_Q9BY50  (extracellular)
   Genes: SEC11C

1712. draw_prot_Q9BY64
   60.9056 prot_pool => prot_Q9BY64  (extracellular)
   Genes: UGT2B28

1713. draw_prot_Q9BY76
   45.2138 prot_pool => prot_Q9BY76  (extracellular)
   Genes: ANGPTL4

1714. draw_prot_Q9BY84
   73.1012 prot_pool => prot_Q9BY84  (extracellular)
   Genes: DUSP16

1715. draw_prot_Q9BYC2
   56.1394 prot_pool => prot_Q9BYC2  (extracellular)
   Genes: OXCT2

1716. draw_prot_Q9BYC5
   66.5151 prot_pool => prot_Q9BYC5  (extracellular)
   Genes: FUT8

1717. draw_prot_Q9BYG0
   44.0523 prot_pool => prot_Q9BYG0  (extracellular)
   Genes: B3GNT5

1718. draw_prot_Q9BYW2
   287.594 prot_pool => prot_Q9BYW2  (extracellular)
   Genes: SETD2

1719. draw_prot_Q9BZ23
   62.6801 prot_pool => prot_Q9BZ23  (extracellular)
   Genes: PANK2

1720. draw_prot_Q9BZ95
   161.611 prot_pool => prot_Q9BZ95  (extracellular)
   Genes: NSD3

1721. draw_prot_Q9BZL6
   96.7496 prot_pool => prot_Q9BZL6  (extracellular)
   Genes: PRKD2

1722. draw_prot_Q9BZM1
   21.067 prot_pool => prot_Q9BZM1  (extracellular)
   Genes: PLA2G12A

1723. draw_prot_Q9BZX2
   29.2988 prot_pool => prot_Q9BZX2  (extracellular)
   Genes: UCK2

1724. draw_prot_Q9C0B5
   77.5442 prot_pool => prot_Q9C0B5  (extracellular)
   Genes: ZDHHC5

1725. draw_prot_Q9C0D9
   45.2283 prot_pool => prot_Q9C0D9  (extracellular)
   Genes: SELENOI

1726. draw_prot_Q9C0I1
   86.1468 prot_pool => prot_Q9C0I1  (extracellular)
   Genes: MTMR12

1727. draw_prot_Q9C0J1
   42.3103 prot_pool => prot_Q9C0J1  (extracellular)
   Genes: B3GNT4

1728. draw_prot_Q9GZR5
   36.8287 prot_pool => prot_Q9GZR5  (extracellular)
   Genes: ELOVL4

1729. draw_prot_Q9GZS1
   53.9617 prot_pool => prot_Q9GZS1  (extracellular)
   Genes: POLR1E

1730. draw_prot_Q9GZT4
   36.5659 prot_pool => prot_Q9GZT4  (extracellular)
   Genes: SRR

1731. draw_prot_Q9GZU7
   29.2031 prot_pool => prot_Q9GZU7  (extracellular)
   Genes: CTDSP1

1732. draw_prot_Q9GZX3
   44.0987 prot_pool => prot_Q9GZX3  (extracellular)
   Genes: CHST6

1733. draw_prot_Q9GZZ1
   19.3981 prot_pool => prot_Q9GZZ1  (extracellular)
   Genes: NAA50

1734. draw_prot_Q9H008
   29.1651 prot_pool => prot_Q9H008  (extracellular)
   Genes: LHPP

1735. draw_prot_Q9H0A0
   115.729 prot_pool => prot_Q9H0A0  (extracellular)
   Genes: NAT10

1736. draw_prot_Q9H0C8
   42.9061 prot_pool => prot_Q9H0C8  (extracellular)
   Genes: ILKAP

1737. draw_prot_Q9H0K1
   103.915 prot_pool => prot_Q9H0K1  (extracellular)
   Genes: SIK2

1738. draw_prot_Q9H0N5
   14.3653 prot_pool => prot_Q9H0N5  (extracellular)
   Genes: PCBD2

1739. draw_prot_Q9H0P0
   37.9477 prot_pool => prot_Q9H0P0  (extracellular)
   Genes: NT5C3A

1740. draw_prot_Q9H1B5
   96.7665 prot_pool => prot_Q9H1B5  (extracellular)
   Genes: XYLT2

1741. draw_prot_Q9H1C3
   40.0257 prot_pool => prot_Q9H1C3  (extracellular)
   Genes: GLT8D2

1742. draw_prot_Q9H1D9
   35.6836 prot_pool => prot_Q9H1D9  (extracellular)
   Genes: POLR3F

1743. draw_prot_Q9H1R2
   31.8814 prot_pool => prot_Q9H1R2  (extracellular)
   Genes: DUSP15

1744. draw_prot_Q9H237
   52.3171 prot_pool => prot_Q9H237  (extracellular)
   Genes: PORCN

1745. draw_prot_Q9H2F3
   41.0158 prot_pool => prot_Q9H2F3  (extracellular)
   Genes: HSD3B7

1746. draw_prot_Q9H2G2
   142.693 prot_pool => prot_Q9H2G2  (extracellular)
   Genes: SLK

1747. draw_prot_Q9H2K8
   105.405 prot_pool => prot_Q9H2K8  (extracellular)
   Genes: TAOK3

1748. draw_prot_Q9H2U2
   37.9198 prot_pool => prot_Q9H2U2  (extracellular)
   Genes: PPA2

1749. draw_prot_Q9H2X6
   130.965 prot_pool => prot_Q9H2X6  (extracellular)
   Genes: HIPK2

1750. draw_prot_Q9H3H5
   46.0895 prot_pool => prot_Q9H3H5  (extracellular)
   Genes: DPAGT1

1751. draw_prot_Q9H3S4
   27.265 prot_pool => prot_Q9H3S4  (extracellular)
   Genes: TPK1

1752. draw_prot_Q9H3S5
   49.4592 prot_pool => prot_Q9H3S5  (extracellular)
   Genes: PIGM

1753. draw_prot_Q9H3S7
   178.973 prot_pool => prot_Q9H3S7  (extracellular)
   Genes: PTPN23

1754. draw_prot_Q9H422
   133.742 prot_pool => prot_Q9H422  (extracellular)
   Genes: HIPK3

1755. draw_prot_Q9H479
   35.1709 prot_pool => prot_Q9H479  (extracellular)
   Genes: FN3K

1756. draw_prot_Q9H490
   50.0512 prot_pool => prot_Q9H490  (extracellular)
   Genes: PIGU

1757. draw_prot_Q9H4A3
   250.792 prot_pool => prot_Q9H4A3  (extracellular)
   Genes: WNK1

1758. draw_prot_Q9H4A4
   72.5951 prot_pool => prot_Q9H4A4  (extracellular)
   Genes: RNPEP

1759. draw_prot_Q9H4B4
   71.6289 prot_pool => prot_Q9H4B4  (extracellular)
   Genes: PLK3

1760. draw_prot_Q9H4F1
   34.2003 prot_pool => prot_Q9H4F1  (extracellular)
   Genes: ST6GALNAC4

1761. draw_prot_Q9H4Y5
   28.2535 prot_pool => prot_Q9H4Y5  (extracellular)
   Genes: GSTO2

1762. draw_prot_Q9H553
   47.0911 prot_pool => prot_Q9H553  (extracellular)
   Genes: ALG2

1763. draw_prot_Q9H5I1
   46.6818 prot_pool => prot_Q9H5I1  (extracellular)
   Genes: SUV39H2

1764. draw_prot_Q9H5J4
   31.3756 prot_pool => prot_Q9H5J4  (extracellular)
   Genes: ELOVL6

1765. draw_prot_Q9H6E5
   93.8465 prot_pool => prot_Q9H6E5  (extracellular)
   Genes: TUT1

1766. draw_prot_Q9H6R6
   47.6623 prot_pool => prot_Q9H6R6  (extracellular)
   Genes: ZDHHC6

1767. draw_prot_Q9H6U8
   69.8628 prot_pool => prot_Q9H6U8  (extracellular)
   Genes: ALG9

1768. draw_prot_Q9H773
   18.6807 prot_pool => prot_Q9H773  (extracellular)
   Genes: DCTPP1

1769. draw_prot_Q9H792
   193.105 prot_pool => prot_Q9H792  (extracellular)
   Genes: PEAK1

1770. draw_prot_Q9H7B4
   49.0968 prot_pool => prot_Q9H7B4  (extracellular)
   Genes: SMYD3

1771. draw_prot_Q9H7X0
   27.4511 prot_pool => prot_Q9H7X0  (extracellular)
   Genes: NAA60

1772. draw_prot_Q9H7Z7
   41.9428 prot_pool => prot_Q9H7Z7  (extracellular)
   Genes: PTGES2

1773. draw_prot_Q9H845
   68.7596 prot_pool => prot_Q9H845  (extracellular)
   Genes: ACAD9

1774. draw_prot_Q9H8P0
   36.521 prot_pool => prot_Q9H8P0  (extracellular)
   Genes: SRD5A3

1775. draw_prot_Q9H8X2
   56.016 prot_pool => prot_Q9H8X2  (extracellular)
   Genes: IPPK

1776. draw_prot_Q9H8X9
   45.9749 prot_pool => prot_Q9H8X9  (extracellular)
   Genes: ZDHHC11

1777. draw_prot_Q9H903
   37.3152 prot_pool => prot_Q9H903  (extracellular)
   Genes: MTHFD2L

1778. draw_prot_Q9H999
   41.0935 prot_pool => prot_Q9H999  (extracellular)
   Genes: PANK3

1779. draw_prot_Q9H9B1
   141.465 prot_pool => prot_Q9H9B1  (extracellular)
   Genes: EHMT1

1780. draw_prot_Q9H9Y6
   128.228 prot_pool => prot_Q9H9Y6  (extracellular)
   Genes: POLR1B

1781. draw_prot_Q9HA47
   31.4344 prot_pool => prot_Q9HA47  (extracellular)
   Genes: UCK1

1782. draw_prot_Q9HA64
   34.412 prot_pool => prot_Q9HA64  (extracellular)
   Genes: FN3KRP

1783. draw_prot_Q9HA82
   46.3984 prot_pool => prot_Q9HA82  (extracellular)
   Genes: CERS4

1784. draw_prot_Q9HAB8
   34.0049 prot_pool => prot_Q9HAB8  (extracellular)
   Genes: PPCS

1785. draw_prot_Q9HAN9
   31.9321 prot_pool => prot_Q9HAN9  (extracellular)
   Genes: NMNAT1

1786. draw_prot_Q9HAZ1
   57.4914 prot_pool => prot_Q9HAZ1  (extracellular)
   Genes: CLK4

1787. draw_prot_Q9HBF5
   9.02346 prot_pool => prot_Q9HBF5  (extracellular)
   Genes: ST20

1788. draw_prot_Q9HBG4
   96.3848 prot_pool => prot_Q9HBG4  (extracellular)
   Genes: ATP6V0A4

1789. draw_prot_Q9HBH5
   36.8644 prot_pool => prot_Q9HBH5  (extracellular)
   Genes: RDH14

1790. draw_prot_Q9HBH9
   51.8745 prot_pool => prot_Q9HBH9  (extracellular)
   Genes: MKNK2

1791. draw_prot_Q9HBI6
   60.1453 prot_pool => prot_Q9HBI6  (extracellular)
   Genes: CYP4F11

1792. draw_prot_Q9HBU6
   50.9678 prot_pool => prot_Q9HBU6  (extracellular)
   Genes: ETNK1

1793. draw_prot_Q9HC38
   34.7931 prot_pool => prot_Q9HC38  (extracellular)
   Genes: GLOD4

1794. draw_prot_Q9HC98
   35.714 prot_pool => prot_Q9HC98  (extracellular)
   Genes: NEK6

1795. draw_prot_Q9HCC0
   61.3327 prot_pool => prot_Q9HCC0  (extracellular)
   Genes: MCCC2

1796. draw_prot_Q9HCG7
   104.648 prot_pool => prot_Q9HCG7  (extracellular)
   Genes: GBA2

1797. draw_prot_Q9HCL2
   93.7939 prot_pool => prot_Q9HCL2  (extracellular)
   Genes: GPAM

1798. draw_prot_Q9HCP0
   48.5108 prot_pool => prot_Q9HCP0  (extracellular)
   Genes: CSNK1G1

1799. draw_prot_Q9HCU8
   12.4331 prot_pool => prot_Q9HCU8  (extracellular)
   Genes: POLD4

1800. draw_prot_Q9HD43
   122.351 prot_pool => prot_Q9HD43  (extracellular)
   Genes: PTPRH

1801. draw_prot_Q9NNW7
   56.5061 prot_pool => prot_Q9NNW7  (extracellular)
   Genes: TXNRD2

1802. draw_prot_Q9NP56
   51.8349 prot_pool => prot_Q9NP56  (extracellular)
   Genes: PDE7B

1803. draw_prot_Q9NP73
   126.055 prot_pool => prot_Q9NP73  (extracellular)
   Genes: ALG13

1804. draw_prot_Q9NP77
   22.5742 prot_pool => prot_Q9NP77  (extracellular)
   Genes: SSU72

1805. draw_prot_Q9NP80
   88.476 prot_pool => prot_Q9NP80  (extracellular)
   Genes: PNPLA8

1806. draw_prot_Q9NP87
   54.8152 prot_pool => prot_Q9NP87  (extracellular)
   Genes: POLM

1807. draw_prot_Q9NPB1
   25.8616 prot_pool => prot_Q9NPB1  (extracellular)
   Genes: NT5M

1808. draw_prot_Q9NPB8
   76.0341 prot_pool => prot_Q9NPB8  (extracellular)
   Genes: GPCPD1

1809. draw_prot_Q9NPC4
   40.4989 prot_pool => prot_Q9NPC4  (extracellular)
   Genes: A4GALT

1810. draw_prot_Q9NPF2
   41.5545 prot_pool => prot_Q9NPF2  (extracellular)
   Genes: CHST11

1811. draw_prot_Q9NPG8
   39.7864 prot_pool => prot_Q9NPG8  (extracellular)
   Genes: ZDHHC4

1812. draw_prot_Q9NPH0
   48.854 prot_pool => prot_Q9NPH0  (extracellular)
   Genes: ACP6

1813. draw_prot_Q9NPH2
   61.0673 prot_pool => prot_Q9NPH2  (extracellular)
   Genes: ISYNA1

1814. draw_prot_Q9NPI5
   26.0453 prot_pool => prot_Q9NPI5  (extracellular)
   Genes: NMRK2

1815. draw_prot_Q9NPJ3
   14.9603 prot_pool => prot_Q9NPJ3  (extracellular)
   Genes: ACOT13

1816. draw_prot_Q9NQ66
   138.565 prot_pool => prot_Q9NQ66  (extracellular)
   Genes: ENSG00000182621

1817. draw_prot_Q9NQ88
   30.0622 prot_pool => prot_Q9NQ88  (extracellular)
   Genes: TIGAR

1818. draw_prot_Q9NQR1
   42.8895 prot_pool => prot_Q9NQR1  (extracellular)
   Genes: KMT5A

1819. draw_prot_Q9NQR4
   30.6076 prot_pool => prot_Q9NQR4  (extracellular)
   Genes: NIT2

1820. draw_prot_Q9NQX3
   79.748 prot_pool => prot_Q9NQX3  (extracellular)
   Genes: GPHN

1821. draw_prot_Q9NR19
   78.5788 prot_pool => prot_Q9NR19  (extracellular)
   Genes: ACSS2

1822. draw_prot_Q9NR20
   59.6078 prot_pool => prot_Q9NR20  (extracellular)
   Genes: DYRK4

1823. draw_prot_Q9NR33
   12.2087 prot_pool => prot_Q9NR33  (extracellular)
   Genes: POLE4

1824. draw_prot_Q9NR34
   70.9099 prot_pool => prot_Q9NR34  (extracellular)
   Genes: MAN1C1

1825. draw_prot_Q9NR45
   40.3071 prot_pool => prot_Q9NR45  (extracellular)
   Genes: NANS

1826. draw_prot_Q9NR48
   332.788 prot_pool => prot_Q9NR48  (extracellular)
   Genes: ASH1L

1827. draw_prot_Q9NR63
   57.5121 prot_pool => prot_Q9NR63  (extracellular)
   Genes: CYP26B1

1828. draw_prot_Q9NRA0
   69.2171 prot_pool => prot_Q9NRA0  (extracellular)
   Genes: SPHK2

1829. draw_prot_Q9NRB3
   48.4141 prot_pool => prot_Q9NRB3  (extracellular)
   Genes: CHST12

1830. draw_prot_Q9NRC8
   44.8981 prot_pool => prot_Q9NRC8  (extracellular)
   Genes: SIRT7

1831. draw_prot_Q9NRF8
   65.6769 prot_pool => prot_Q9NRF8  (extracellular)
   Genes: CTPS2

1832. draw_prot_Q9NRF9
   16.8593 prot_pool => prot_Q9NRF9  (extracellular)
   Genes: POLE3

1833. draw_prot_Q9NRH2
   84.2756 prot_pool => prot_Q9NRH2  (extracellular)
   Genes: SNRK

1834. draw_prot_Q9NRM7
   120.135 prot_pool => prot_Q9NRM7  (extracellular)
   Genes: LATS2

1835. draw_prot_Q9NRN7
   35.7756 prot_pool => prot_Q9NRN7  (extracellular)
   Genes: AASDHPPT

1836. draw_prot_Q9NRP7
   143.995 prot_pool => prot_Q9NRP7  (extracellular)
   Genes: STK36

1837. draw_prot_Q9NRR6
   70.2051 prot_pool => prot_Q9NRR6  (extracellular)
   Genes: INPP5E

1838. draw_prot_Q9NRW4
   20.9098 prot_pool => prot_Q9NRW4  (extracellular)
   Genes: DUSP22

1839. draw_prot_Q9NRX4
   13.8324 prot_pool => prot_Q9NRX4  (extracellular)
   Genes: PHPT1

1840. draw_prot_Q9NRZ7
   43.3804 prot_pool => prot_Q9NRZ7  (extracellular)
   Genes: AGPAT3

1841. draw_prot_Q9NS00
   42.2023 prot_pool => prot_Q9NS00  (extracellular)
   Genes: C1GALT1

1842. draw_prot_Q9NSC7
   68.5637 prot_pool => prot_Q9NSC7  (extracellular)
   Genes: ST6GALNAC1

1843. draw_prot_Q9NSD9
   66.1149 prot_pool => prot_Q9NSD9  (extracellular)
   Genes: FARSB

1844. draw_prot_Q9NST1
   52.865 prot_pool => prot_Q9NST1  (extracellular)
   Genes: PNPLA3

1845. draw_prot_Q9NSU2
   38.9229 prot_pool => prot_Q9NSU2  (extracellular)
   Genes: TREX1

1846. draw_prot_Q9NSY1
   129.17 prot_pool => prot_Q9NSY1  (extracellular)
   Genes: BMP2K

1847. draw_prot_Q9NTG7
   43.5729 prot_pool => prot_Q9NTG7  (extracellular)
   Genes: SIRT3

1848. draw_prot_Q9NTJ4
   115.834 prot_pool => prot_Q9NTJ4  (extracellular)
   Genes: MAN2C1

1849. draw_prot_Q9NTJ5
   66.9662 prot_pool => prot_Q9NTJ5  (extracellular)
   Genes: SACM1L

1850. draw_prot_Q9NUB1
   74.8561 prot_pool => prot_Q9NUB1  (extracellular)
   Genes: ACSS1

1851. draw_prot_Q9NUD9
   55.7122 prot_pool => prot_Q9NUD9  (extracellular)
   Genes: PIGV

1852. draw_prot_Q9NUE0
   42.0305 prot_pool => prot_Q9NUE0  (extracellular)
   Genes: ZDHHC18

1853. draw_prot_Q9NUI1
   30.7774 prot_pool => prot_Q9NUI1  (extracellular)
   Genes: DECR2

1854. draw_prot_Q9NUN7
   31.5511 prot_pool => prot_Q9NUN7  (extracellular)
   Genes: ACER3

1855. draw_prot_Q9NUQ2
   42.0718 prot_pool => prot_Q9NUQ2  (extracellular)
   Genes: AGPAT5

1856. draw_prot_Q9NUV7
   62.0488 prot_pool => prot_Q9NUV7  (extracellular)
   Genes: SPTLC3

1857. draw_prot_Q9NVE7
   85.9901 prot_pool => prot_Q9NVE7  (extracellular)
   Genes: PANK4

1858. draw_prot_Q9NVF9
   44.7811 prot_pool => prot_Q9NVF9  (extracellular)
   Genes: ETNK2

1859. draw_prot_Q9NVH6
   49.5169 prot_pool => prot_Q9NVH6  (extracellular)
   Genes: TMLHE

1860. draw_prot_Q9NVS9
   29.9877 prot_pool => prot_Q9NVS9  (extracellular)
   Genes: PNPO

1861. draw_prot_Q9NVU0
   79.8974 prot_pool => prot_Q9NVU0  (extracellular)
   Genes: POLR3E

1862. draw_prot_Q9NVV4
   66.171 prot_pool => prot_Q9NVV4  (extracellular)
   Genes: MTPAP

1863. draw_prot_Q9NW08
   127.784 prot_pool => prot_Q9NW08  (extracellular)
   Genes: POLR3B

1864. draw_prot_Q9NWM0
   61.8186 prot_pool => prot_Q9NWM0  (extracellular)
   Genes: SMOX

1865. draw_prot_Q9NWU1
   48.8424 prot_pool => prot_Q9NWU1  (extracellular)
   Genes: OXSM

1866. draw_prot_Q9NWW6
   23.1932 prot_pool => prot_Q9NWW6  (extracellular)
   Genes: NMRK1

1867. draw_prot_Q9NWZ3
   51.5292 prot_pool => prot_Q9NWZ3  (extracellular)
   Genes: IRAK4

1868. draw_prot_Q9NWZ5
   61.1406 prot_pool => prot_Q9NWZ5  (extracellular)
   Genes: UCKL1

1869. draw_prot_Q9NX14
   17.3165 prot_pool => prot_Q9NX14  (extracellular)
   Genes: NDUFB11

1870. draw_prot_Q9NX62
   38.681 prot_pool => prot_Q9NX62  (extracellular)
   Genes: BPNT2

1871. draw_prot_Q9NXA8
   33.8806 prot_pool => prot_Q9NXA8  (extracellular)
   Genes: SIRT5

1872. draw_prot_Q9NXB9
   34.5843 prot_pool => prot_Q9NXB9  (extracellular)
   Genes: ELOVL2

1873. draw_prot_Q9NXE4
   93.351 prot_pool => prot_Q9NXE4  (extracellular)
   Genes: SMPD4

1874. draw_prot_Q9NXF8
   35.1398 prot_pool => prot_Q9NXF8  (extracellular)
   Genes: ZDHHC7

1875. draw_prot_Q9NY57
   47.8825 prot_pool => prot_Q9NY57  (extracellular)
   Genes: STK32B

1876. draw_prot_Q9NY97
   46.0215 prot_pool => prot_Q9NY97  (extracellular)
   Genes: B3GNT2

1877. draw_prot_Q9NYA1
   42.5174 prot_pool => prot_Q9NYA1  (extracellular)
   Genes: SPHK1

1878. draw_prot_Q9NYG2
   34.1701 prot_pool => prot_Q9NYG2  (extracellular)
   Genes: ZDHHC3

1879. draw_prot_Q9NYL2
   91.1542 prot_pool => prot_Q9NYL2  (extracellular)
   Genes: MAP3K20

1880. draw_prot_Q9NYP7
   35.293 prot_pool => prot_Q9NYP7  (extracellular)
   Genes: ELOVL5

1881. draw_prot_Q9NYU1
   174.733 prot_pool => prot_Q9NYU1  (extracellular)
   Genes: UGGT2

1882. draw_prot_Q9NYU2
   177.188 prot_pool => prot_Q9NYU2  (extracellular)
   Genes: UGGT1

1883. draw_prot_Q9NYV4
   164.154 prot_pool => prot_Q9NYV4  (extracellular)
   Genes: CDK12

1884. draw_prot_Q9NYW8
   82.9935 prot_pool => prot_Q9NYW8  (extracellular)
   Genes: RBAK

1885. draw_prot_Q9NYY3
   78.2359 prot_pool => prot_Q9NYY3  (extracellular)
   Genes: PLK2

1886. draw_prot_Q9NZ01
   36.034 prot_pool => prot_Q9NZ01  (extracellular)
   Genes: TECR

1887. draw_prot_Q9NZB8
   70.1047 prot_pool => prot_Q9NZB8  (extracellular)
   Genes: MOCS1

1888. draw_prot_Q9NZC7
   46.6763 prot_pool => prot_Q9NZC7  (extracellular)
   Genes: WWOX

1889. draw_prot_Q9NZJ5
   125.215 prot_pool => prot_Q9NZJ5  (extracellular)
   Genes: EIF2AK3

1890. draw_prot_Q9NZJ6
   41.0536 prot_pool => prot_Q9NZJ6  (extracellular)
   Genes: COQ3

1891. draw_prot_Q9NZJ9
   20.3058 prot_pool => prot_Q9NZJ9  (extracellular)
   Genes: NUDT4

1892. draw_prot_Q9NZL6
   86.7006 prot_pool => prot_Q9NZL6  (extracellular)
   Genes: RGL1

1893. draw_prot_Q9NZL9
   37.5515 prot_pool => prot_Q9NZL9  (extracellular)
   Genes: MAT2B

1894. draw_prot_Q9P035
   43.159 prot_pool => prot_Q9P035  (extracellular)
   Genes: HACD3

1895. draw_prot_Q9P0J0
   16.6982 prot_pool => prot_Q9P0J0  (extracellular)
   Genes: NDUFA13

1896. draw_prot_Q9P0J1
   61.0535 prot_pool => prot_Q9P0J1  (extracellular)
   Genes: PDP1

1897. draw_prot_Q9P0L0
   27.893 prot_pool => prot_Q9P0L0  (extracellular)
   Genes: VAPA

1898. draw_prot_Q9P1U0
   13.9036 prot_pool => prot_Q9P1U0  (extracellular)
   Genes: POLR1H

1899. draw_prot_Q9P1W9
   34.1902 prot_pool => prot_Q9P1W9  (extracellular)
   Genes: PIM2

1900. draw_prot_Q9P1Z3
   86.0315 prot_pool => prot_Q9P1Z3  (extracellular)
   Genes: HCN3

1901. draw_prot_Q9P289
   46.5283 prot_pool => prot_Q9P289  (extracellular)
   Genes: STK26

1902. draw_prot_Q9P2E5
   85.9477 prot_pool => prot_Q9P2E5  (extracellular)
   Genes: CHPF2

1903. draw_prot_Q9P2J5
   134.465 prot_pool => prot_Q9P2J5  (extracellular)
   Genes: LARS1

1904. draw_prot_Q9P2J9
   59.9776 prot_pool => prot_Q9P2J9  (extracellular)
   Genes: PDP2

1905. draw_prot_Q9P2K8
   186.909 prot_pool => prot_Q9P2K8  (extracellular)
   Genes: EIF2AK4

1906. draw_prot_Q9P2R7
   50.3168 prot_pool => prot_Q9P2R7  (extracellular)
   Genes: SUCLA2

1907. draw_prot_Q9P2T1
   37.874 prot_pool => prot_Q9P2T1  (extracellular)
   Genes: GMPR2

1908. draw_prot_Q9P2W7
   38.2557 prot_pool => prot_Q9P2W7  (extracellular)
   Genes: B3GAT1

1909. draw_prot_Q9P2X0
   10.0936 prot_pool => prot_Q9P2X0  (extracellular)
   Genes: DPM3

1910. draw_prot_Q9UBC3
   95.7502 prot_pool => prot_Q9UBC3  (extracellular)
   Genes: DNMT3B

1911. draw_prot_Q9UBD9
   25.1758 prot_pool => prot_Q9UBD9  (extracellular)
   Genes: CLCF1

1912. draw_prot_Q9UBE8
   58.2826 prot_pool => prot_Q9UBE8  (extracellular)
   Genes: NLK

1913. draw_prot_Q9UBF8
   91.3782 prot_pool => prot_Q9UBF8  (extracellular)
   Genes: PI4KB

1914. draw_prot_Q9UBL6
   70.2933 prot_pool => prot_Q9UBL6  (extracellular)
   Genes: CPNE7

1915. draw_prot_Q9UBM1
   22.1337 prot_pool => prot_Q9UBM1  (extracellular)
   Genes: PEMT

1916. draw_prot_Q9UBM7
   54.4888 prot_pool => prot_Q9UBM7  (extracellular)
   Genes: DHCR7

1917. draw_prot_Q9UBQ0
   20.5055 prot_pool => prot_Q9UBQ0  (extracellular)
   Genes: VPS29

1918. draw_prot_Q9UBQ6
   37.4654 prot_pool => prot_Q9UBQ6  (extracellular)
   Genes: EXTL2

1919. draw_prot_Q9UBQ7
   35.668 prot_pool => prot_Q9UBQ7  (extracellular)
   Genes: GRHPR

1920. draw_prot_Q9UBR2
   33.8676 prot_pool => prot_Q9UBR2  (extracellular)
   Genes: CTSZ

1921. draw_prot_Q9UBS0
   53.4548 prot_pool => prot_Q9UBS0  (extracellular)
   Genes: RPS6KB2

1922. draw_prot_Q9UBT6
   98.8076 prot_pool => prot_Q9UBT6  (extracellular)
   Genes: POLK

1923. draw_prot_Q9UBV7
   37.4055 prot_pool => prot_Q9UBV7  (extracellular)
   Genes: B4GALT7

1924. draw_prot_Q9UBX1
   53.3655 prot_pool => prot_Q9UBX1  (extracellular)
   Genes: CTSF

1925. draw_prot_Q9UBX8
   44.9131 prot_pool => prot_Q9UBX8  (extracellular)
   Genes: B4GALT6

1926. draw_prot_Q9UDR5
   102.131 prot_pool => prot_Q9UDR5  (extracellular)
   Genes: AASS

1927. draw_prot_Q9UDW1
   7.30838 prot_pool => prot_Q9UDW1  (extracellular)
   Genes: UQCR10

1928. draw_prot_Q9UEE5
   46.5577 prot_pool => prot_Q9UEE5  (extracellular)
   Genes: STK17A

1929. draw_prot_Q9UEW8
   59.4736 prot_pool => prot_Q9UEW8  (extracellular)
   Genes: STK39

1930. draw_prot_Q9UG56
   46.6712 prot_pool => prot_Q9UG56  (extracellular)
   Genes: PISD

1931. draw_prot_Q9UGB7
   33.0092 prot_pool => prot_Q9UGB7  (extracellular)
   Genes: MIOX

1932. draw_prot_Q9UGJ0
   63.0658 prot_pool => prot_Q9UGJ0  (extracellular)
   Genes: PRKAG2

1933. draw_prot_Q9UGP5
   63.4819 prot_pool => prot_Q9UGP5  (extracellular)
   Genes: POLL

1934. draw_prot_Q9UHD2
   83.6411 prot_pool => prot_Q9UHD2  (extracellular)
   Genes: TBK1

1935. draw_prot_Q9UHE5
   25.6189 prot_pool => prot_Q9UHE5  (extracellular)
   Genes: NAT8

1936. draw_prot_Q9UHG3
   56.6395 prot_pool => prot_Q9UHG3  (extracellular)
   Genes: PCYOX1

1937. draw_prot_Q9UHH9
   49.1853 prot_pool => prot_Q9UHH9  (extracellular)
   Genes: IP6K2

1938. draw_prot_Q9UHK6
   42.3864 prot_pool => prot_Q9UHK6  (extracellular)
   Genes: AMACR

1939. draw_prot_Q9UHN1
   54.9105 prot_pool => prot_Q9UHN1  (extracellular)
   Genes: POLG2

1940. draw_prot_Q9UHQ9
   34.0946 prot_pool => prot_Q9UHQ9  (extracellular)
   Genes: CYB5R1

1941. draw_prot_Q9UHY7
   28.9323 prot_pool => prot_Q9UHY7  (extracellular)
   Genes: ENOPH1

1942. draw_prot_Q9UI09
   17.1142 prot_pool => prot_Q9UI09  (extracellular)
   Genes: NDUFA12

1943. draw_prot_Q9UI12
   55.8825 prot_pool => prot_Q9UI12  (extracellular)
   Genes: ATP6V1H

1944. draw_prot_Q9UIJ7
   25.5652 prot_pool => prot_Q9UIJ7  (extracellular)
   Genes: AK3

1945. draw_prot_Q9UIK4
   42.8976 prot_pool => prot_Q9UIK4  (extracellular)
   Genes: DAPK2

1946. draw_prot_Q9UIY3
   33.8925 prot_pool => prot_Q9UIY3  (extracellular)
   Genes: RWDD2A

1947. draw_prot_Q9UJ14
   70.4665 prot_pool => prot_Q9UJ14  (extracellular)
   Genes: GGT7

1948. draw_prot_Q9UJ37
   41.9389 prot_pool => prot_Q9UJ37  (extracellular)
   Genes: ST6GALNAC2

1949. draw_prot_Q9UJ70
   37.3754 prot_pool => prot_Q9UJ70  (extracellular)
   Genes: NAGK

1950. draw_prot_Q9UJ83
   63.728 prot_pool => prot_Q9UJ83  (extracellular)
   Genes: HACL1

1951. draw_prot_Q9UJA2
   32.5931 prot_pool => prot_Q9UJA2  (extracellular)
   Genes: CRLS1

1952. draw_prot_Q9UKE5
   154.942 prot_pool => prot_Q9UKE5  (extracellular)
   Genes: TNIK

1953. draw_prot_Q9UKG9
   70.1777 prot_pool => prot_Q9UKG9  (extracellular)
   Genes: CROT

1954. draw_prot_Q9UKI8
   86.6989 prot_pool => prot_Q9UKI8  (extracellular)
   Genes: TLK1

1955. draw_prot_Q9UKK9
   24.3273 prot_pool => prot_Q9UKK9  (extracellular)
   Genes: NUDT5

1956. draw_prot_Q9UKM7
   79.5791 prot_pool => prot_Q9UKM7  (extracellular)
   Genes: MAN1B1

1957. draw_prot_Q9UKU7
   45.0694 prot_pool => prot_Q9UKU7  (extracellular)
   Genes: ACAD8

1958. draw_prot_Q9UKX7
   50.1435 prot_pool => prot_Q9UKX7  (extracellular)
   Genes: NUP50

1959. draw_prot_Q9UL12
   101.036 prot_pool => prot_Q9UL12  (extracellular)
   Genes: SARDH

1960. draw_prot_Q9UL54
   138.251 prot_pool => prot_Q9UL54  (extracellular)
   Genes: TAOK2

1961. draw_prot_Q9ULC8
   81.4424 prot_pool => prot_Q9ULC8  (extracellular)
   Genes: ZDHHC8

1962. draw_prot_Q9ULD0
   114.48 prot_pool => prot_Q9ULD0  (extracellular)
   Genes: OGDHL

1963. draw_prot_Q9ULL4
   206.846 prot_pool => prot_Q9ULL4  (extracellular)
   Genes: PLXNB3

1964. draw_prot_Q9ULV0
   213.67 prot_pool => prot_Q9ULV0  (extracellular)
   Genes: MYO5B

1965. draw_prot_Q9ULX7
   37.6673 prot_pool => prot_Q9ULX7  (extracellular)
   Genes: CA14

1966. draw_prot_Q9UM21
   61.5432 prot_pool => prot_Q9UM21  (extracellular)
   Genes: MGAT4A

1967. draw_prot_Q9UM73
   176.441 prot_pool => prot_Q9UM73  (extracellular)
   Genes: ALK

1968. draw_prot_Q9UMN6
   293.514 prot_pool => prot_Q9UMN6  (extracellular)
   Genes: KMT2B

1969. draw_prot_Q9UMR5
   34.2251 prot_pool => prot_Q9UMR5  (extracellular)
   Genes: PPT2

1970. draw_prot_Q9UNA4
   83.0052 prot_pool => prot_Q9UNA4  (extracellular)
   Genes: POLI

1971. draw_prot_Q9UNH5
   66.5733 prot_pool => prot_Q9UNH5  (extracellular)
   Genes: CDC14A

1972. draw_prot_Q9UNI6
   37.6871 prot_pool => prot_Q9UNI6  (extracellular)
   Genes: DUSP12

1973. draw_prot_Q9UNP4
   47.9893 prot_pool => prot_Q9UNP4  (extracellular)
   Genes: ST3GAL5

1974. draw_prot_Q9UNQ0
   72.3134 prot_pool => prot_Q9UNQ0  (extracellular)
   Genes: ABCG2

1975. draw_prot_Q9UNU6
   58.0679 prot_pool => prot_Q9UNU6  (extracellular)
   Genes: CYP8B1

1976. draw_prot_Q9UNW1
   55.0508 prot_pool => prot_Q9UNW1  (extracellular)
   Genes: MINPP1

1977. draw_prot_Q9UP65
   60.9381 prot_pool => prot_Q9UP65  (extracellular)
   Genes: PLA2G4C

1978. draw_prot_Q9UPE1
   62.0138 prot_pool => prot_Q9UPE1  (extracellular)
   Genes: SRPK3

1979. draw_prot_Q9UPQ8
   59.2673 prot_pool => prot_Q9UPQ8  (extracellular)
   Genes: DOLK

1980. draw_prot_Q9UPQ9
   194.001 prot_pool => prot_Q9UPQ9  (extracellular)
   Genes: TNRC6B

1981. draw_prot_Q9UPR0
   125.864 prot_pool => prot_Q9UPR0  (extracellular)
   Genes: PLCL2

1982. draw_prot_Q9UPS6
   212.802 prot_pool => prot_Q9UPS6  (extracellular)
   Genes: SETD1B

1983. draw_prot_Q9UPZ9
   71.4263 prot_pool => prot_Q9UPZ9  (extracellular)
   Genes: CILK1

1984. draw_prot_Q9UQ07
   48.0135 prot_pool => prot_Q9UQ07  (extracellular)
   Genes: MOK

1985. draw_prot_Q9UQ10
   36.3817 prot_pool => prot_Q9UQ10  (extracellular)
   Genes: DHDH

1986. draw_prot_Q9UQ49
   48.2516 prot_pool => prot_Q9UQ49  (extracellular)
   Genes: NEU3

1987. draw_prot_Q9UQ53
   63.1979 prot_pool => prot_Q9UQ53  (extracellular)
   Genes: MGAT4B

1988. draw_prot_Q9UQ88
   91.3606 prot_pool => prot_Q9UQ88  (extracellular)
   Genes: CDK11A

1989. draw_prot_Q9UQK1
   36.4451 prot_pool => prot_Q9UQK1  (extracellular)
   Genes: PPP1R3C

1990. draw_prot_Q9UQM7
   54.0871 prot_pool => prot_Q9UQM7  (extracellular)
   Genes: CAMK2A

1991. draw_prot_Q9Y217
   71.9672 prot_pool => prot_Q9Y217  (extracellular)
   Genes: MTMR6

1992. draw_prot_Q9Y223
   79.2741 prot_pool => prot_Q9Y223  (extracellular)
   Genes: GNE

1993. draw_prot_Q9Y227
   70.2547 prot_pool => prot_Q9Y227  (extracellular)
   Genes: ENTPD4

1994. draw_prot_Q9Y233
   88.4116 prot_pool => prot_Q9Y233  (extracellular)
   Genes: ENSG00000112541

1995. draw_prot_Q9Y234
   42.4787 prot_pool => prot_Q9Y234  (extracellular)
   Genes: LIPT1

1996. draw_prot_Q9Y243
   55.7739 prot_pool => prot_Q9Y243  (extracellular)
   Genes: AKT3

1997. draw_prot_Q9Y251
   61.1482 prot_pool => prot_Q9Y251  (extracellular)
   Genes: HPSE

1998. draw_prot_Q9Y253
   78.4128 prot_pool => prot_Q9Y253  (extracellular)
   Genes: POLH

1999. draw_prot_Q9Y259
   45.271 prot_pool => prot_Q9Y259  (extracellular)
   Genes: CHKB

2000. draw_prot_Q9Y274
   38.2132 prot_pool => prot_Q9Y274  (extracellular)
   Genes: ST3GAL6

2001. draw_prot_Q9Y278
   41.5007 prot_pool => prot_Q9Y278  (extracellular)
   Genes: HS3ST2

2002. draw_prot_Q9Y285
   57.5631 prot_pool => prot_Q9Y285  (extracellular)
   Genes: FARSA

2003. draw_prot_Q9Y2A9
   42.5339 prot_pool => prot_Q9Y2A9  (extracellular)
   Genes: B3GNT3

2004. draw_prot_Q9Y2B2
   28.5311 prot_pool => prot_Q9Y2B2  (extracellular)
   Genes: PIGL

2005. draw_prot_Q9Y2C2
   47.6725 prot_pool => prot_Q9Y2C2  (extracellular)
   Genes: UST

2006. draw_prot_Q9Y2C3
   36.1888 prot_pool => prot_Q9Y2C3  (extracellular)
   Genes: B3GALT5

2007. draw_prot_Q9Y2D0
   36.4334 prot_pool => prot_Q9Y2D0  (extracellular)
   Genes: CA5B

2008. draw_prot_Q9Y2E5
   113.978 prot_pool => prot_Q9Y2E5  (extracellular)
   Genes: MAN2B2

2009. draw_prot_Q9Y2H1
   54.0022 prot_pool => prot_Q9Y2H1  (extracellular)
   Genes: STK38L

2010. draw_prot_Q9Y2H2
   128.406 prot_pool => prot_Q9Y2H2  (extracellular)
   Genes: INPP5F

2011. draw_prot_Q9Y2H9
   170.676 prot_pool => prot_Q9Y2H9  (extracellular)
   Genes: MAST1

2012. draw_prot_Q9Y2I7
   237.134 prot_pool => prot_Q9Y2I7  (extracellular)
   Genes: PIKFYVE

2013. draw_prot_Q9Y2K2
   139.979 prot_pool => prot_Q9Y2K2  (extracellular)
   Genes: SIK3

2014. draw_prot_Q9Y2P5
   75.3846 prot_pool => prot_Q9Y2P5  (extracellular)
   Genes: SLC27A5

2015. draw_prot_Q9Y2Q3
   25.4967 prot_pool => prot_Q9Y2Q3  (extracellular)
   Genes: GSTK1

2016. draw_prot_Q9Y2S2
   35.419 prot_pool => prot_Q9Y2S2  (extracellular)
   Genes: CRYL1

2017. draw_prot_Q9Y2U5
   69.7404 prot_pool => prot_Q9Y2U5  (extracellular)
   Genes: MAP3K2

2018. draw_prot_Q9Y2Y1
   12.3359 prot_pool => prot_Q9Y2Y1  (extracellular)
   Genes: POLR3K

2019. draw_prot_Q9Y2Z9
   50.8696 prot_pool => prot_Q9Y2Z9  (extracellular)
   Genes: COQ6

2020. draw_prot_Q9Y303
   43.7476 prot_pool => prot_Q9Y303  (extracellular)
   Genes: AMDHD2

2021. draw_prot_Q9Y305
   49.9013 prot_pool => prot_Q9Y305  (extracellular)
   Genes: ACOT9

2022. draw_prot_Q9Y315
   35.2304 prot_pool => prot_Q9Y315  (extracellular)
   Genes: DERA

2023. draw_prot_Q9Y371
   40.7959 prot_pool => prot_Q9Y371  (extracellular)
   Genes: SH3GLB1

2024. draw_prot_Q9Y397
   40.9152 prot_pool => prot_Q9Y397  (extracellular)
   Genes: ZDHHC9

2025. draw_prot_Q9Y3D8
   20.0612 prot_pool => prot_Q9Y3D8  (extracellular)
   Genes: AK6

2026. draw_prot_Q9Y3L3
   75.713 prot_pool => prot_Q9Y3L3  (extracellular)
   Genes: SH3BP1

2027. draw_prot_Q9Y3S1
   242.675 prot_pool => prot_Q9Y3S1  (extracellular)
   Genes: WNK2

2028. draw_prot_Q9Y463
   69.1976 prot_pool => prot_Q9Y463  (extracellular)
   Genes: DYRK1B

2029. draw_prot_Q9Y487
   98.0812 prot_pool => prot_Q9Y487  (extracellular)
   Genes: ATP6V0A2

2030. draw_prot_Q9Y4C5
   57.8569 prot_pool => prot_Q9Y4C5  (extracellular)
   Genes: CHST2

2031. draw_prot_Q9Y4D2
   114.951 prot_pool => prot_Q9Y4D2  (extracellular)
   Genes: DAGLA

2032. draw_prot_Q9Y4K0
   86.7239 prot_pool => prot_Q9Y4K0  (extracellular)
   Genes: LOXL2

2033. draw_prot_Q9Y4K4
   95.039 prot_pool => prot_Q9Y4K4  (extracellular)
   Genes: MAP4K5

2034. draw_prot_Q9Y4X1
   59.9255 prot_pool => prot_Q9Y4X1  (extracellular)
   Genes: UGT2A1

2035. draw_prot_Q9Y530
   17.0245 prot_pool => prot_Q9Y530  (extracellular)
   Genes: OARD1

2036. draw_prot_Q9Y535
   22.9176 prot_pool => prot_Q9Y535  (extracellular)
   Genes: POLR3H

2037. draw_prot_Q9Y5B0
   104.399 prot_pool => prot_Q9Y5B0  (extracellular)
   Genes: CTDP1

2038. draw_prot_Q9Y5B8
   42.4913 prot_pool => prot_Q9Y5B8  (extracellular)
   Genes: NME7

2039. draw_prot_Q9Y5K8
   28.2625 prot_pool => prot_Q9Y5K8  (extracellular)
   Genes: ATP6V1D

2040. draw_prot_Q9Y5P4
   70.8341 prot_pool => prot_Q9Y5P4  (extracellular)
   Genes: CERT1

2041. draw_prot_Q9Y5P6
   39.8341 prot_pool => prot_Q9Y5P6  (extracellular)
   Genes: GMPPB

2042. draw_prot_Q9Y5P8
   65.0602 prot_pool => prot_Q9Y5P8  (extracellular)
   Genes: ENSG00000167393

2043. draw_prot_Q9Y5Q0
   51.1446 prot_pool => prot_Q9Y5Q0  (extracellular)
   Genes: FADS3

2044. draw_prot_Q9Y5S2
   194.314 prot_pool => prot_Q9Y5S2  (extracellular)
   Genes: CDC42BPB

2045. draw_prot_Q9Y5X9
   56.794 prot_pool => prot_Q9Y5X9  (extracellular)
   Genes: LIPG

2046. draw_prot_Q9Y5Z6
   37.9927 prot_pool => prot_Q9Y5Z6  (extracellular)
   Genes: B3GALT1

2047. draw_prot_Q9Y5Z9
   36.831 prot_pool => prot_Q9Y5Z9  (extracellular)
   Genes: UBIAD1

2048. draw_prot_Q9Y600
   55.0228 prot_pool => prot_Q9Y600  (extracellular)
   Genes: CSAD

2049. draw_prot_Q9Y617
   40.4223 prot_pool => prot_Q9Y617  (extracellular)
   Genes: PSAT1

2050. draw_prot_Q9Y672
   58.1801 prot_pool => prot_Q9Y672  (extracellular)
   Genes: ALG6

2051. draw_prot_Q9Y673
   36.9458 prot_pool => prot_Q9Y673  (extracellular)
   Genes: ALG5

2052. draw_prot_Q9Y6A9
   11.8047 prot_pool => prot_Q9Y6A9  (extracellular)
   Genes: SPCS1

2053. draw_prot_Q9Y6E0
   49.3075 prot_pool => prot_Q9Y6E0  (extracellular)
   Genes: STK24

2054. draw_prot_Q9Y6J8
   35.8179 prot_pool => prot_Q9Y6J8  (extracellular)
   Genes: STYXL1

2055. draw_prot_Q9Y6K0
   46.5531 prot_pool => prot_Q9Y6K0  (extracellular)
   Genes: CEPT1

2056. draw_prot_Q9Y6K1
   101.857 prot_pool => prot_Q9Y6K1  (extracellular)
   Genes: DNMT3A

2057. draw_prot_Q9Y6M4
   51.388 prot_pool => prot_Q9Y6M4  (extracellular)
   Genes: CSNK1G3

2058. draw_prot_Q9Y6M9
   21.8307 prot_pool => prot_Q9Y6M9  (extracellular)
   Genes: NDUFB9

2059. draw_prot_Q9Y6R4
   181.683 prot_pool => prot_Q9Y6R4  (extracellular)
   Genes: MAP3K4

2060. draw_prot_Q9Y6W6
   52.6417 prot_pool => prot_Q9Y6W6  (extracellular)
   Genes: DUSP10